Path2Models BMID000000140819: Butanoate metabolism
Organism: Rhodopseudomonas palustris (strain TIE-1)
31 reactions and 101 genes.
The model assigns no subsystems; reactions are grouped by the KEGG pathway of their KEGG reaction, so a group may be only a fragment of its pathway. Arrows are two-way because the pipeline did not curate directions.

- H2O + crotonoyl-CoA(4-) ⇌ (S)-3-hydroxybutanoyl-CoA(4-) in the intracellular. (S)-3-Hydroxybutanoyl-CoA hydro-lyase (EC 4.2.1.-, 4.2.1.116, 4.2.1.17, 4.2.1.55), encoded by Rpal_0387 or Rpal_0717 or Rpal_0887 or Rpal_1431 or Rpal_2014 or Rpal_3936 or MetaCyc_GHPC_392_MONOMER or MetaCyc_GHPC_426_MONOMER or MetaCyc_GHPC_490_MONOMER or MetaCyc_GHPC_492_MONOMER or MetaCyc_GHPC_728_MONOMER or MetaCyc_GHPC_1040_MONOMER or MetaCyc_GHPC_1446_MONOMER or MetaCyc_GHPC_1609_MONOMER or MetaCyc_GHPC_1924_MONOMER or MetaCyc_GHPC_1930_MONOMER or MetaCyc_GHPC_1943_MONOMER or MetaCyc_GHPC_1976_MONOMER or MetaCyc_GHPC_1980_MONOMER or MetaCyc_GHPC_1984_MONOMER or MetaCyc_GHPC_2006_MONOMER or MetaCyc_GHPC_2032_MONOMER or MetaCyc_GHPC_2457_MONOMER or MetaCyc_GHPC_2579_MONOMER or MetaCyc_GHPC_2706_MONOMER or MetaCyc_GHPC_3134_MONOMER or MetaCyc_GHPC_3762_MONOMER or MetaCyc_GHPC_3970_MONOMER or MetaCyc_GHPC_3983_MONOMER or MetaCyc_GHPC_4361_MONOMER or MetaCyc_GHPC_4846_MONOMER or MetaCyc_GHPC_4864_MONOMER.
- H(+) + NADH(2-) + acetoacetyl-CoA(4-) ⇌ (S)-3-hydroxybutanoyl-CoA(4-) + NAD(+) in the intracellular. (S)-3-Hydroxybutanoyl-CoA:NAD+ oxidoreductase (EC 1.1.1.157, 1.1.1.211, 1.1.1.35), encoded by Rpal_0887 or Rpal_4238 or Rpal_5230.
- (R)-3-hydroxybutanoyl-CoA(4-) ⇌ (S)-3-hydroxybutanoyl-CoA(4-) in the intracellular. (S)-3-Hydroxybutanoyl-CoA 3-epimerase (EC 5.1.2.3), encoded by Rpal_0887.
- H(+) + acetoacetyl-CoA(4-) + NADPH ⇌ (S)-3-hydroxybutanoyl-CoA(4-) + NADP(+) in the intracellular. (S)-3-Hydroxybutanoyl-CoA:NADP+ oxidoreductase (EC 1.1.1.157, 1.1.1.35), encoded by Rpal_5230 or Rpal_0887 or Rpal_4238.
- 2 H(+) + succinate(2-) + NADPH ⇌ 4-oxobutanoate + H2O + NADP(+) in the intracellular. Succinate-semialdehyde:NADP+ oxidoreductase (EC 1.2.1.16, 1.2.1.79), encoded by Rpal_0465 or Rpal_2568 or MetaCyc_GHPC_471_MONOMER or MetaCyc_GHPC_2588_MONOMER.
- H(+) + acetoacetyl-CoA(4-) + NADPH ⇌ (R)-3-hydroxybutanoyl-CoA(4-) + NADP(+) in the intracellular. (R)-3-Hydroxybutanoyl-CoA:NADP+ oxidoreductase (EC 1.1.1.36), encoded by Rpal_0533.
- CoA + poly(3-hydroxybutyrate) ⇌ (R)-3-hydroxybutanoyl-CoA(4-) in the intracellular. R04254 (EC 2.3.1.-), encoded by Rpal_2780 or Rpal_4722.
- H2O + crotonoyl-CoA(4-) ⇌ (R)-3-hydroxybutanoyl-CoA(4-) in the intracellular. (3R)-3-Hydroxybutanoyl-CoA hydro-lyase (EC 1.1.1.36, 4.2.1.55), no gene assigned.
- H(+) + butanal + NADPH ⇌ butan-1-ol + NADP(+) in the intracellular. R03545 (EC 1.1.1.-), no gene assigned.
- H(+) + NADH(2-) + butanal ⇌ butan-1-ol + NAD(+) in the intracellular. R03544 (EC 1.1.1.-), no gene assigned.
- (R)-3-hydroxybutanoate + NAD(+) ⇌ H(+) + NADH(2-) + acetoacetate in the intracellular. (R)-3-Hydroxybutanoate:NAD+ oxidoreductase (EC 1.1.1.30), encoded by Rpal_4687 or MetaCyc_GHPC_4732_MONOMER.
- acetoacetate + acetyl-CoA(4-) ⇌ (3S)-3-hydroxy-3-methylglutaryl-CoA(5-) in the intracellular. (S)-3-hydroxy-3-methylglutaryl-CoA acetoacetate-lyase (acetyl-CoA-forming) (EC 4.1.3.4), encoded by Rpal_2810.
- acetoacetate + succinyl-CoA(5-) ⇌ acetoacetyl-CoA(4-) + succinate(2-) in the intracellular. succinyl-CoA:acetoacetate CoA-transferase (EC 2.8.3.5), encoded by Rpal_4634 or Rpal_4635.
- CoA + acetoacetyl-CoA(4-) ⇌ 2 acetyl-CoA(4-) in the intracellular. Acetyl-CoA:acetyl-CoA C-acetyltransferase (EC 2.3.1.16, 2.3.1.9), encoded by Rpal_0532 or Rpal_0886 or Rpal_1903 or Rpal_1956 or Rpal_2547 or Rpal_3607 or Rpal_3956 or Rpal_4236 or Rpal_4830.
- H(+) + 2-hydroxyglutarate(2-) + acetyl-CoA(4-) ⇌ acetate + 2-Hydroxyglutaryl-CoA in the intracellular. (E)-Glutaconate CoA-transferase (EC 2.8.3.12), encoded by Rpal_1221 or Rpal_2560 or Rpal_2561 or Rpal_5132 or Rpal_5133.
- acetyl-CoA(4-) + 4-hydroxybutyrate ⇌ 4-hydroxybutyryl-CoA(4-) + acetate in the intracellular. acetyl-CoA: 4-hydroxybutanoate CoA transferase (EC 2.8.3.-), encoded by MetaCyc_GHPC_5085_MONOMER.
- CoA + pyruvate ⇌ acetyl-CoA(4-) + formate in the intracellular. Acetyl-CoA:formate C-acetyltransferase (EC 1.97.1.4, 2.3.1.54), encoded by Rpal_0180 or Rpal_3205 or Rpal_3206 or Rpal_3208 or Rpal_3209 or Rpal_4445 or Rpal_4446.
- H(+) + CO(2) + reduced ferredoxin + acetyl-CoA(4-) ⇌ CoA + oxidized ferredoxin + pyruvate in the intracellular. pyruvate:ferredoxin 2-oxidoreductase (CoA-acetylating) (EC 1.2.7.-, 1.2.7.1), encoded by Rpal_0180 or Rpal_3205 or Rpal_3206 or Rpal_3208 or Rpal_3209 or Rpal_4445 or Rpal_4446 or Rpal_5202 or MetaCyc_GHPC_1433_MONOMER or MetaCyc_GHPC_1436_MONOMER.
- H(+) + 2 pyruvate ⇌ CO(2) + 2-acetyllactate in the intracellular. pyruvate:pyruvate acetaldehydetransferase (decarboxylating) (EC 2.2.1.6, 4.1.3.18), encoded by Rpal_0112 or Rpal_1808 or Rpal_2212 or Rpal_2242 or Rpal_2243 or Rpal_2570 or Rpal_3099 or Rpal_4284 or Rpal_4440 or MetaCyc_GHPC_2260_MONOMER or MetaCyc_GHPC_2261_MONOMER.
- (R)-malate(2-) + NAD(+) ⇌ NADH(2-) + CO(2) + pyruvate in the intracellular. (R)-Malate:NAD+ oxidoreductase (decarboxylating) (EC 1.1.1.83), encoded by Rpal_1942.
- 2 H(+) + NADH(2-) + succinate(2-) ⇌ 4-oxobutanoate + H2O + NAD(+) in the intracellular. Succinate-semialdehyde:NAD+ oxidoreductase (EC 1.2.1.16, 1.2.1.24), encoded by Rpal_0465 or Rpal_2568.
- H(+) + NADH(2-) + crotonoyl-CoA(4-) ⇌ butanoyl-CoA + NAD(+) in the intracellular. Butanoyl-CoA:(acceptor) 2,3-oxidoreductase (EC 1.3.1.44, 1.3.8.1, 1.3.99.2), encoded by Rpal_0481 or Rpal_0848 or Rpal_0885 or Rpal_1187 or Rpal_2429 or Rpal_4526 or Rpal_5033 or Rpal_5079.
- H(+) + crotonoyl-CoA(4-) + FADH2 ⇌ H(+) + butanoyl-CoA + FAD in the intracellular. Butanoyl-CoA:oxygen 2-oxidoreductase (EC 1.3.3.6, 1.3.8.1, 1.3.8.7, 1.3.99.-, 1.3.99.2, 1.3.99.3), encoded by Rpal_0481 or Rpal_0848 or Rpal_0885 or Rpal_1187 or Rpal_2429 or Rpal_4526 or Rpal_5033 or Rpal_5079.
- CoA + butanoyl phosphate(2-) ⇌ butanoyl-CoA + phosphate in the intracellular. butanoyl-CoA:phosphate butanoyltransferase (EC 2.3.1.19), encoded by Rpal_5047 or MetaCyc_GHPC_5100_MONOMER.
- H(+) + butanoyl-CoA + NADPH ⇌ butanal + CoA + NADP(+) in the intracellular. butanal:NADP+ oxidoreductase (CoA-acylating) (EC 1.2.1.10, 1.2.1.57), no gene assigned.
- 4-oxobutanoate + L-glutamate ⇌ 4-aminobutanoate + 2-oxoglutarate in the intracellular. 4-aminobutanoate:2-oxoglutarate aminotransferase (EC 2.6.1.19), encoded by Rpal_2567 or MetaCyc_GHPC_2587_MONOMER.
- 4-oxobutanoate + L-alanine zwitterion ⇌ 4-aminobutanoate + pyruvate in the intracellular. 4-aminobutyrate transaminase (pyruvate dependent) (EC 2.6.1.-, 2.6.1.96), encoded by Rpal_2567.
- succinate(2-) + Ubiquinone ⇌ Ubiquinol + fumarate(2-) in the intracellular. Succinate:ubiquinone oxidoreductase (EC 1.3.5.1), encoded by Rpal_0215 or Rpal_0216 or Rpal_0217 or Rpal_0218.
- fumarate(2-) ⇌ maleate(2-) in the intracellular. Maleate cis-trans-isomerase (EC 5.2.1.1), no gene assigned.
- (R)-3-[(R)-3-hydroxybutanoyloxy]butanoate + Poly[(R)-3-hydroxybutanoate]x ⇌ H2O + poly(3-hydroxybutyrate) in the intracellular. R05118 (EC 3.1.1.75), encoded by Rpal_0578.
- ATP + butyrate ⇌ butanoyl phosphate(2-) + ADP in the intracellular. ATP:butanoate 1-phosphotransferase (EC 2.7.2.7), encoded by MetaCyc_GHPC_5099_MONOMER.

Genes: Rpal_0887, Rpal_4238, Rpal_5230, Rpal_0387, Rpal_0717, Rpal_1431, Rpal_2014, Rpal_3936, MetaCyc_GHPC_392_MONOMER, MetaCyc_GHPC_426_MONOMER, MetaCyc_GHPC_490_MONOMER, MetaCyc_GHPC_492_MONOMER, MetaCyc_GHPC_728_MONOMER, MetaCyc_GHPC_1040_MONOMER, MetaCyc_GHPC_1446_MONOMER, MetaCyc_GHPC_1609_MONOMER, MetaCyc_GHPC_1924_MONOMER, MetaCyc_GHPC_1930_MONOMER, MetaCyc_GHPC_1943_MONOMER, MetaCyc_GHPC_1976_MONOMER, MetaCyc_GHPC_1980_MONOMER, MetaCyc_GHPC_1984_MONOMER, MetaCyc_GHPC_2006_MONOMER, MetaCyc_GHPC_2032_MONOMER, MetaCyc_GHPC_2457_MONOMER, MetaCyc_GHPC_2579_MONOMER, MetaCyc_GHPC_2706_MONOMER, MetaCyc_GHPC_3134_MONOMER, MetaCyc_GHPC_3762_MONOMER, MetaCyc_GHPC_3970_MONOMER, MetaCyc_GHPC_3983_MONOMER, MetaCyc_GHPC_4361_MONOMER, MetaCyc_GHPC_4846_MONOMER, MetaCyc_GHPC_4864_MONOMER, Rpal_0481, Rpal_0848, Rpal_0885, Rpal_1187, Rpal_2429, Rpal_4526, Rpal_5033, Rpal_5079, Rpal_0532, Rpal_0886, Rpal_1903, Rpal_1956, Rpal_2547, Rpal_3607, Rpal_3956, Rpal_4236, Rpal_4830, Rpal_2810, Rpal_4687, MetaCyc_GHPC_4732_MONOMER, Rpal_4634, Rpal_4635, Rpal_0465, Rpal_2568, MetaCyc_GHPC_471_MONOMER, MetaCyc_GHPC_2588_MONOMER, Rpal_2567, MetaCyc_GHPC_2587_MONOMER, Rpal_0112, Rpal_1808, Rpal_2212, Rpal_2242, Rpal_2243, Rpal_2570, Rpal_3099, Rpal_4284, Rpal_4440, MetaCyc_GHPC_2260_MONOMER, MetaCyc_GHPC_2261_MONOMER, Rpal_0533, Rpal_2780, Rpal_4722, Rpal_0578, Rpal_5047, MetaCyc_GHPC_5100_MONOMER, Rpal_1942, Rpal_1221, Rpal_2560, Rpal_2561, Rpal_5132, Rpal_5133, Rpal_0180, Rpal_3205, Rpal_3206, Rpal_3208, Rpal_3209, Rpal_4445, Rpal_4446, Rpal_5202, MetaCyc_GHPC_1433_MONOMER, MetaCyc_GHPC_1436_MONOMER, Rpal_0215, Rpal_0216, Rpal_0217, Rpal_0218, MetaCyc_GHPC_5099_MONOMER, MetaCyc_GHPC_5085_MONOMER